Biosynthesis of secondary metabolites - Nonomuraea gerenzanensis (part 2 of 3)
KEGG pathway ngn01110
Organism: Nonomuraea gerenzanensis (Prokaryotes > Bacteria > Actinomycetota > Nonomuraea)
Derived from the reference map by orthology, which does not show that the pathway is active here.
Only part of this genome's gene assignments is listed here.

Shikimate pathway, phosphoenolpyruvate + erythrose-4P => chorismate (module M00022, partly present):
7) 5-O-(1-Carboxyvinyl)-3-phosphoshikimate <=> Chorismate. 5-O-(1-Carboxyvinyl)-3-phosphoshikimate <=> Chorismate + Orthophosphate (R01714, EC 4.2.3.5). Catalysed by chorismate synthase: aroC (LCN96_40580).

Trehalose biosynthesis, D-glucose-1P => trehalose (module M00565, partly present):
1) D-Glucose 1-phosphate <=> ADP-glucose. ATP + D-Glucose 1-phosphate <=> Diphosphate + ADP-glucose (R00948, EC 2.7.7.27). Catalysed by glucose-1-phosphate adenylyltransferase: glgC (LCN96_38370).
2) ADP-glucose <=> Amylose. Reaction R02421.
3) Amylose <=> Starch (R02110, EC 2.4.1.18). Catalysed by 1,4-alpha-glucan branching enzyme: glgB (LCN96_48330).
4) Starch <=> Maltodextrin. Starch + n H2O <=> (n+1) Maltodextrin (R11261, EC 3.2.1.68). Catalysed by isoamylase: glgX (LCN96_08715), glgX (LCN96_24125), glgX (LCN96_41020).
5) Maltodextrin <=> 1-alpha-D-[(1->4)-alpha-D-Glucosyl](n-1)-alpha-D-glucopyranoside (R01824, EC 5.4.99.15). Catalysed by (1->4)-alpha-D-glucan 1-alpha-D-glucosylmutase: treY (LCN96_08720).
6) 1-alpha-D-[(1->4)-alpha-D-Glucosyl](n-1)-alpha-D-glucopyranoside <=> alpha,alpha-Trehalose. 1-alpha-D-[(1->4)-alpha-D-Glucosyl](n-1)-alpha-D-glucopyranoside + H2O <=> alpha,alpha-Trehalose + Maltodextrin (R11256, EC 3.2.1.141). Catalysed by maltooligosyltrehalose trehalohydrolase: treZ (LCN96_08725).

Siroheme biosynthesis, glutamyl-tRNA => siroheme (module M00846, partly present):
1) L-Glutamyl-tRNA(Glu) <=> (S)-4-Amino-5-oxopentanoate. Reaction R04109.
2) (S)-4-Amino-5-oxopentanoate <=> 5-Aminolevulinate. Reaction R02272.
3) 5-Aminolevulinate <=> Porphobilinogen. Reaction R00036 (hemB), as in step 4 of module M00121.
4) Porphobilinogen <=> Hydroxymethylbilane. Reaction R00084 (hemC), as in step 5 of module M00121.
5) Hydroxymethylbilane <=> Uroporphyrinogen III. Reaction R03165.
6) Uroporphyrinogen III <=> Precorrin 2. 2 S-Adenosyl-L-methionine + Uroporphyrinogen III <=> 2 S-Adenosyl-L-homocysteine + Precorrin 2 (R03194, EC 2.1.1.107). Catalysed by uroporphyrin-III C-methyltransferase / precorrin-2 dehydrogenase / sirohydrochlorin ferrochelatase: cobA (LCN96_44085).
7) Precorrin 2 <=> Sirohydrochlorin. Precorrin 2 + NAD+ <=> Sirohydrochlorin + NADH + H+ (R03947, EC 1.3.1.76). Catalysed by uroporphyrin-III C-methyltransferase / precorrin-2 dehydrogenase / sirohydrochlorin ferrochelatase: cobA.
8) Sirohydrochlorin <=> Siroheme. Siroheme + 2 H+ <=> Fe2+ + Sirohydrochlorin (R02864, EC 4.99.1.4). Catalysed by uroporphyrin-III C-methyltransferase / precorrin-2 dehydrogenase / sirohydrochlorin ferrochelatase: cobA.

Phenylalanine biosynthesis, chorismate => phenylpyruvate => phenylalanine (module M00024, partly present):
1) Chorismate <=> Prephenate (R01715, EC 5.4.99.5). Catalysed by chorismate mutase: aroQ (LCN96_53830); chorismate mutase: aroH (LCN96_19085).
2) Prephenate <=> Phenylpyruvate. Prephenate <=> Phenylpyruvate + H2O + CO2 (R01373, EC 4.2.1.51). Catalysed by prephenate dehydratase: pheA (LCN96_00820).
3) Phenylpyruvate <=> L-Phenylalanine. L-Phenylalanine + 2-Oxoglutarate <=> Phenylpyruvate + L-Glutamate (R00694, EC 2.6.1.1). Catalysed by aspartate aminotransferase: LCN96_04565, LCN96_44655, LCN96_55610.

Pantothenate biosynthesis, valine/L-aspartate => pantothenate (module M00119, partly present):
1) L-Valine <=> 3-Methyl-2-oxobutanoic acid. Reaction R01214 (LCN96_23470, LCN96_36995, LCN96_37745, LCN96_47815, LCN96_51535), as in step 5 of module M00019.
2) 3-Methyl-2-oxobutanoic acid <=> 2-Dehydropantoate. 5,10-Methylenetetrahydrofolate + 3-Methyl-2-oxobutanoic acid + H2O <=> Tetrahydrofolate + 2-Dehydropantoate (R01226, EC 2.1.2.11). Catalysed by 3-methyl-2-oxobutanoate hydroxymethyltransferase: panB (LCN96_16420).
3) 2-Dehydropantoate <=> (R)-Pantoate. Reaction R02472.
4) New starting compound: L-Aspartate <=> beta-Alanine. Reaction R00489.
5) (R)-Pantoate + beta-Alanine <=> Pantothenate. ATP + (R)-Pantoate + beta-Alanine <=> AMP + Diphosphate + Pantothenate (R02473, EC 6.3.2.1). Catalysed by pantoate--beta-alanine ligase: panC (LCN96_55005).

Further reactions:
  3-Oxo-OPC8-CoA <=> OPC6-CoA. OPC6-CoA + Acetyl-CoA <=> CoA + 3-Oxo-OPC8-CoA (R07891, EC 2.3.1.16). Catalysed by acetyl-CoA acyltransferase: LCN96_41245.
  3-Oxo-OPC6-CoA <=> OPC4-CoA. OPC4-CoA + Acetyl-CoA <=> CoA + 3-Oxo-OPC6-CoA (R07895, EC 2.3.1.16). Catalysed by acetyl-CoA acyltransferase: LCN96_41245.
  3-Oxo-OPC4-CoA <=> (+)-7-Isojasmonic acid CoA. (+)-7-Isojasmonic acid CoA + Acetyl-CoA <=> CoA + 3-Oxo-OPC4-CoA (R07899, EC 2.3.1.16). Catalysed by acetyl-CoA acyltransferase: LCN96_41245.
  15-cis-Phytoene <=> all-trans-Phytofluene. 15-cis-Phytoene + Acceptor <=> all-trans-Phytofluene + Reduced acceptor (R09692, EC 1.3.99.28, 1.3.99.29, 1.3.99.31). Catalysed by phytoene desaturase: crtI (LCN96_26735).
  all-trans-Phytofluene <=> all-trans-zeta-Carotene. all-trans-Phytofluene + Acceptor <=> all-trans-zeta-Carotene + Reduced acceptor (R04787, EC 1.3.99.28, 1.3.99.29, 1.3.99.31). Catalysed by phytoene desaturase: crtI.
  all-trans-zeta-Carotene <=> all-trans-Neurosporene. all-trans-zeta-Carotene + Reduced acceptor + Oxygen <=> all-trans-Neurosporene + 2 H2O + Acceptor (R04798, EC 1.3.99.26, 1.3.99.28, 1.3.99.31). Catalysed by phytoene desaturase: crtI.
  all-trans-Neurosporene <=> Lycopene. all-trans-Neurosporene + Reduced acceptor + Oxygen <=> Lycopene + Acceptor + 2 H2O (R04800, EC 1.3.99.26, 1.3.99.31). Catalysed by phytoene desaturase: crtI.
  Acetyl-CoA <=> Acetoacetyl-CoA. 2 Acetyl-CoA <=> CoA + Acetoacetyl-CoA (R00238, EC 2.3.1.16, 2.3.1.9). Catalysed by acetyl-CoA C-acetyltransferase: LCN96_04410, LCN96_07200, LCN96_09100, LCN96_11000, LCN96_28095, LCN96_45020, LCN96_48485, LCN96_48715, LCN96_50335; acetyl-CoA acyltransferase: LCN96_41245.
  2-Amino-2-deoxyisochorismate <=> (5S,6S)-6-Amino-5-hydroxycyclohexa-1,3-diene-1-carboxylate. 2-Amino-2-deoxyisochorismate + H2O <=> (5S,6S)-6-Amino-5-hydroxycyclohexa-1,3-diene-1-carboxylate + Pyruvate (R11463, EC 3.3.2.15). Catalysed by trans-2,3-dihydro-3-hydroxyanthranilic acid synthase: LCN96_24510.
  2,5-Diamino-6-(5-phospho-D-ribosylamino)pyrimidin-4(3H)-one <=> 5-Amino-6-(5'-phosphoribosylamino)uracil. 2,5-Diamino-6-(5-phospho-D-ribosylamino)pyrimidin-4(3H)-one + H2O <=> 5-Amino-6-(5'-phosphoribosylamino)uracil + Ammonia (R03459, EC 3.5.4.26). Catalysed by diaminohydroxyphosphoribosylaminopyrimidine deaminase / 5-amino-6-(5-phosphoribosylamino)uracil reductase: ribD (LCN96_17275), ribD (LCN96_18210).
  5-Amino-6-(5'-phosphoribosylamino)uracil <=> 5-Amino-6-(5'-phospho-D-ribitylamino)uracil. 5-Amino-6-(5'-phospho-D-ribitylamino)uracil + NADP+ <=> 5-Amino-6-(5'-phosphoribosylamino)uracil + NADPH + H+ (R03458, EC 1.1.1.193). Catalysed by diaminohydroxyphosphoribosylaminopyrimidine deaminase / 5-amino-6-(5-phosphoribosylamino)uracil reductase: ribD.
  5-Amino-6-(1-D-ribitylamino)uracil + L-3,4-Dihydroxybutan-2-one 4-phosphate <=> 6,7-Dimethyl-8-(D-ribityl)lumazine. 5-Amino-6-(1-D-ribitylamino)uracil + L-3,4-Dihydroxybutan-2-one 4-phosphate <=> 6,7-Dimethyl-8-(D-ribityl)lumazine + 2 H2O + Orthophosphate (R04457, EC 2.5.1.78). Catalysed by 6,7-dimethyl-8-ribityllumazine synthase: ribH (LCN96_18230).
  Riboflavin <=> FMN. ATP + Riboflavin <=> ADP + FMN (R00549, EC 2.7.1.26). Catalysed by riboflavin kinase / FMN adenylyltransferase: LCN96_11270.
  FMN <=> FAD. ATP + FMN <=> Diphosphate + FAD (R00161, EC 2.7.7.2). Catalysed by riboflavin kinase / FMN adenylyltransferase: LCN96_11270.
  2-Methoxy-6-all-trans-polyprenyl-1,4-benzoquinol <=> 5-Methoxy-2-methyl-3-(all-trans-polyprenyl)benzene-1,4-diol. S-Adenosyl-L-methionine + 2-Methoxy-6-all-trans-polyprenyl-1,4-benzoquinol <=> S-Adenosyl-L-homocysteine + 5-Methoxy-2-methyl-3-(all-trans-polyprenyl)benzene-1,4-diol (R09737, EC 2.1.1.201). Catalysed by demethylmenaquinone methyltransferase / 2-methoxy-6-polyprenyl-1,4-benzoquinol methylase: LCN96_02315.
  D-Fructose 6-phosphate <=> D-Mannose 6-phosphate. D-Mannose 6-phosphate <=> D-Fructose 6-phosphate (R00772, EC 5.3.1.8). Catalysed by mannose-6-phosphate isomerase: manA (LCN96_30570).
  D-Mannose 6-phosphate <=> D-Mannose 1-phosphate (R01818, EC 5.4.2.8). Catalysed by mannose-1-phosphate guanylyltransferase / phosphomannomutase: LCN96_22810.
  D-Mannose 1-phosphate <=> GDP-mannose. GTP + D-Mannose 1-phosphate <=> Diphosphate + GDP-mannose (R00885, EC 2.7.7.13). Catalysed by mannose-1-phosphate guanylyltransferase: LCN96_06610; mannose-1-phosphate guanylyltransferase / phosphomannomutase: LCN96_22810.
  Indoleglycerol phosphate <=> Indole. Indoleglycerol phosphate <=> Indole + D-Glyceraldehyde 3-phosphate (R02340, EC 4.2.1.20). Catalysed by tryptophan synthase alpha chain: trpA; tryptophan synthase beta chain: trpB; tryptophan synthase beta chain: LCN96_24145.
  L-Methionine <=> S-Adenosyl-L-methionine. Orthophosphate + Diphosphate + S-Adenosyl-L-methionine <=> ATP + L-Methionine + H2O (R00177, EC 2.5.1.6). Catalysed by S-adenosylmethionine synthetase: metK (LCN96_18165).
  L-4-Hydroxyphenylglycine + L-Arginine + L-Serine <=> Nocardicin G. 5 ATP + 3 L-4-Hydroxyphenylglycine + L-Arginine + L-Serine + H2O <=> 5 AMP + 5 Diphosphate + Nocardicin G + L-4-Hydroxyphenylglycyl-L-arginine (R10880). Catalysed by MbtH protein: LCN96_07855, LCN96_24930.
  3,4-Dihydro-2-methylene-3-oxo-2H-1,4-benzoxazine-5-carboxylate <=> 3,4-Dihydro-7-hydroxy-2-methylene-3-oxo-2H-1,4-benzoxazine-5-carboxylate (R11363, EC 1.14.-.-). Catalysed by cytochrome P450 hydroxylase: LCN96_24250.
  L-Arogenate <=> L-Phenylalanine. L-Arogenate <=> L-Phenylalanine + H2O + CO2 (R00691, EC 4.2.1.51). Catalysed by prephenate dehydratase: pheA.
  O-Acetyl-L-serine + Hydrogen sulfide <=> L-Cysteine. O-Acetyl-L-serine + Hydrogen sulfide <=> L-Cysteine + Acetate (R00897, EC 2.5.1.47). Catalysed by cysteine synthase: LCN96_47500.
  trans,trans-Farnesyl diphosphate <=> (1E,4S,5E,7R)-Germacra-1(10),5-dien-11-ol. trans,trans-Farnesyl diphosphate + H2O <=> (1E,4S,5E,7R)-Germacra-1(10),5-dien-11-ol + Diphosphate (R07647, EC 4.2.3.22). Catalysed by germacradienol/geosmin synthase: LCN96_09125, LCN96_54695.
  (1E,4S,5E,7R)-Germacra-1(10),5-dien-11-ol <=> Geosmin. (1E,4S,5E,7R)-Germacra-1(10),5-dien-11-ol + H2O <=> Geosmin + Acetone (R09487, EC 4.1.99.16). Catalysed by germacradienol/geosmin synthase: LCN96_09125, LCN96_54695.
  trans,trans-Farnesyl diphosphate <=> all-trans-Octaprenyl diphosphate. trans,trans-Farnesyl diphosphate + 5 Isopentenyl diphosphate <=> all-trans-Octaprenyl diphosphate + 5 Diphosphate (R09248, EC 2.5.1.90). Catalysed by octaprenyl-diphosphate synthase: LCN96_55555.
  Ultra-long-chain mono-unsaturated trans-2-enoyl-[acyl-carrier protein] <=> Ultra-long-chain mono-unsaturated acyl-[acyl-carrier protein]. Ultra-long-chain mono-unsaturated acyl-[acyl-carrier protein] + NAD+ <=> Ultra-long-chain mono-unsaturated trans-2-enoyl-[acyl-carrier protein] + NADH + H+ (R13269, EC 1.3.1.118). Catalysed by meromycolic acid enoyl-[acyl-carrier protein] reductase: fabI (LCN96_35455).
  Ultra-long-chain di-unsaturated trans-2-enoyl-[acyl-carrier protein] <=> Ultra-long-chain di-unsaturated acyl-[acyl-carrier protein]. Ultra-long-chain di-unsaturated acyl-[acyl-carrier protein] + NAD+ <=> Ultra-long-chain di-unsaturated trans-2-enoyl-[acyl-carrier protein] + NADH + H+ (R13273, EC 1.3.1.118). Catalysed by meromycolic acid enoyl-[acyl-carrier protein] reductase: fabI.
  Malonyl-CoA <=> 3,5-Dihydroxyphenylacetyl-CoA. 4 Malonyl-CoA <=> 3,5-Dihydroxyphenylacetyl-CoA + 3 CoA + 4 CO2 + H2O (R06625, EC 2.3.1.246). Catalysed by 3,5-dihydroxyphenylacetyl-CoA synthase: LCN96_07940.
  Acetyl-CoA <=> Malonyl-CoA. ATP + Acetyl-CoA + HCO3- <=> ADP + Orthophosphate + Malonyl-CoA (R00742, EC 6.4.1.2). Catalysed by acetyl-CoA carboxylase, biotin carboxylase subunit: LCN96_42590; acetyl-CoA carboxylase biotin carboxyl carrier protein: accB (LCN96_42595); acetyl-CoA/propionyl-CoA/long-chain acyl-CoA carboxylase, biotin carboxylase, biotin carboxyl carrier protein: LCN96_06005, LCN96_27250.
  Acetaldehyde <=> Acetate. Acetaldehyde + NAD+ + H2O <=> Acetate + NADH + H+ (R00710, EC 1.2.1.3). Catalysed by aldehyde dehydrogenase (NAD+): LCN96_03135, LCN96_27025, LCN96_33455, LCN96_43835, LCN96_47415.
  Acetate <=> Acetyl-CoA. ATP + Acetate + CoA <=> AMP + Diphosphate + Acetyl-CoA (R00235, EC 6.2.1.1). Catalysed by acetyl-CoA synthetase: acs (LCN96_01835), LCN96_10410, LCN96_13465.
  Propanoyl-CoA + Acetyl-CoA <=> 2-Methylacetoacetyl-CoA. Propanoyl-CoA + Acetyl-CoA <=> CoA + 2-Methylacetoacetyl-CoA (R00927, EC 2.3.1.16). Catalysed by acetyl-CoA acyltransferase: LCN96_41245.
  cis-beta-D-Glucosyl-2-hydroxycinnamate <=> cis-2-Hydroxycinnamate. cis-beta-D-Glucosyl-2-hydroxycinnamate + H2O <=> cis-2-Hydroxycinnamate + D-Glucose (R04998, EC 3.2.1.21). Catalysed by beta-glucosidase: LCN96_17370, LCN96_42420; beta-glucosidase: LCN96_08525, LCN96_15845, LCN96_20255, LCN96_35645, LCN96_39655, LCN96_47405, LCN96_51685.
  3-Hydroxyhexadeca-4,6,8,10,12,14-hexaenoyl-[acp] <=> 1,3,5,7,9,11,13-Pentadecaheptaene. 3-Hydroxyhexadeca-4,6,8,10,12,14-hexaenoyl-[acp] <=> 1,3,5,7,9,11,13-Pentadecaheptaene + CO2 + Acyl-carrier protein (R11436). Catalysed by enediyne core biosynthesis thioesterase: LCN96_24420.
  Malonyl-CoA <=> Dodecanoyl-[acyl-carrier protein]. Malonyl-CoA + Acetyl-CoA <=> Dodecanoyl-[acyl-carrier protein] (R11671). Catalysed by 3-oxoacyl-[acyl-carrier protein] reductase: LCN96_05225, LCN96_35460, LCN96_42655, LCN96_43010.
  L-Aspartate <=> Oxaloacetate. L-Aspartate + 2-Oxoglutarate <=> Oxaloacetate + L-Glutamate (R00355, EC 2.6.1.1). Catalysed by aspartate aminotransferase: LCN96_04565, LCN96_44655, LCN96_55610.
  Phosphoenolpyruvate + Glycerone <=> Pyruvate + Glycerone phosphate (R01012, EC 2.7.1.121). Catalysed by phosphoenolpyruvate---glycerone phosphotransferase subunit DhaK: dhaK (LCN96_19245).
  Glycerone phosphate <=> sn-Glycerol 1-phosphate. sn-Glycerol 1-phosphate + NAD+ <=> Glycerone phosphate + NADH + H+ (R05679, EC 1.1.1.261). Catalysed by glycerol-1-phosphate dehydrogenase [NAD(P)+]: LCN96_06525.
  Glycerone phosphate <=> sn-Glycerol 1-phosphate. sn-Glycerol 1-phosphate + NADP+ <=> Glycerone phosphate + NADPH + H+ (R05680, EC 1.1.1.261). Catalysed by glycerol-1-phosphate dehydrogenase [NAD(P)+]: LCN96_06525.
  Pyruvate <=> Phosphoenolpyruvate. ATP + Pyruvate + H2O <=> AMP + Phosphoenolpyruvate + Orthophosphate (R00199, EC 2.7.9.2). Catalysed by pyruvate, water dikinase: LCN96_15210.
  Pyruvate <=> Phosphoenolpyruvate. ATP + Pyruvate <=> ADP + Phosphoenolpyruvate (R00200, EC 2.7.1.40). Catalysed by pyruvate kinase: pyk (LCN96_18760).
  Pyruvate <=> Acetyl-CoA. Pyruvate + CoA + NAD+ <=> Acetyl-CoA + CO2 + NADH + H+ (R00209, EC 1.2.1.104). Catalysed by pyruvate dehydrogenase E1 component: aceE (LCN96_42275); dihydrolipoyl dehydrogenase: lpdA; pyruvate dehydrogenase E2 component (dihydrolipoyllysine-residue acetyltransferase): sucB (LCN96_17415).
  Pyruvate <=> Acetyl-CoA. 2 Reduced ferredoxin + Acetyl-CoA + CO2 + 2 H+ <=> 2 Oxidized ferredoxin + Pyruvate + CoA (R01196, EC 1.2.7.11). Catalysed by 2-oxoglutarate/2-oxoacid ferredoxin oxidoreductase subunit alpha: LCN96_02670; 2-oxoglutarate/2-oxoacid ferredoxin oxidoreductase subunit beta: LCN96_02665.
  Oxaloacetate <=> Phosphoenolpyruvate. GTP + Oxaloacetate <=> GDP + Phosphoenolpyruvate + CO2 (R00431, EC 4.1.1.32). Catalysed by phosphoenolpyruvate carboxykinase (GTP): LCN96_50145.
  Oxaloacetate <=> Phosphoenolpyruvate. ITP + Oxaloacetate <=> IDP + Phosphoenolpyruvate + CO2 (R00726, EC 4.1.1.32). Catalysed by phosphoenolpyruvate carboxykinase (GTP): LCN96_50145.
  Sinapyl alcohol <=> Syringyl lignin (R03919, EC 1.11.1.21). Catalysed by catalase-peroxidase: katG (LCN96_32390).
  Dopamine <=> 3,4-Dihydroxyphenylacetaldehyde. Dopamine + H2O + Oxygen <=> 3,4-Dihydroxyphenylacetaldehyde + Ammonia + Hydrogen peroxide (R04300, EC 1.4.3.21, 1.4.3.4). Catalysed by monoamine oxidase: LCN96_39355, LCN96_48180; primary-amine oxidase: LCN96_13800.
  3-(4-Hydroxyphenyl)pyruvate <=> (S)-4-Hydroxymandelate. 3-(4-Hydroxyphenyl)pyruvate + Oxygen <=> (S)-4-Hydroxymandelate + CO2 (R06632, EC 1.13.11.46). Catalysed by 4-hydroxymandelate synthase: hppD (LCN96_07790), hppD (LCN96_24325).
  4-Hydroxyphenylglyoxylate <=> L-4-Hydroxyphenylglycine. 4-Hydroxyphenylglyoxylate + L-Tyrosine <=> L-4-Hydroxyphenylglycine + 3-(4-Hydroxyphenyl)pyruvate (R06626, EC 2.6.1.103). Catalysed by (S)-3,5-dihydroxyphenylglycine transaminase: LCN96_07970.
  L-Tyrosine <=> 3-(4-Hydroxyphenyl)pyruvate. L-Tyrosine + 2-Oxoglutarate <=> 3-(4-Hydroxyphenyl)pyruvate + L-Glutamate (R00734, EC 2.6.1.1). Catalysed by aspartate aminotransferase: LCN96_04565, LCN96_44655, LCN96_55610.
  Coniferyl alcohol <=> Guaiacyl lignin (R02596, EC 1.11.1.21). Catalysed by catalase-peroxidase: katG.
  4-Coumaryl alcohol <=> p-Hydroxyphenyl lignin (R04007, EC 1.11.1.21). Catalysed by catalase-peroxidase: katG.
  Isopentenyl diphosphate + Geranyl diphosphate <=> 2-cis,6-trans-Farnesyl diphosphate. Geranyl diphosphate + Isopentenyl diphosphate <=> 2-cis,6-trans-Farnesyl diphosphate + Diphosphate (R08528, EC 2.5.1.68). Catalysed by short-chain Z-isoprenyl diphosphate synthase: uppS (LCN96_31400), LCN96_50110.
  2-cis,6-trans-Farnesyl diphosphate <=> trans,polycis-Polyprenyl diphosphate. 2-cis,6-trans-Farnesyl diphosphate + n Isopentenyl diphosphate <=> n Diphosphate + trans,polycis-Polyprenyl diphosphate (R09731, EC 2.5.1.88). Catalysed by trans,polycis-polyprenyl diphosphate synthase: LCN96_12435.
  Dimethylallyl diphosphate <=> tRNA containing 6-isopentenyladenosine. Dimethylallyl diphosphate + tRNA adenine <=> Diphosphate + tRNA containing 6-isopentenyladenosine (R01122, EC 2.5.1.75). Catalysed by tRNA dimethylallyltransferase: miaA (LCN96_11795).
  Dimethylallyl diphosphate <=> 1-Hydroxy-2-methyl-2-butenyl 4-diphosphate. Dimethylallyl diphosphate + 2 Oxidized ferredoxin + H2O <=> 1-Hydroxy-2-methyl-2-butenyl 4-diphosphate + 2 Reduced ferredoxin + 2 H+ (R08210, EC 1.17.7.4). Catalysed by 4-hydroxy-3-methylbut-2-en-1-yl diphosphate reductase: LCN96_49935, LCN96_54685.
  Menaquinone <=> Menaquinol. Menaquinone + H+ + NADH <=> Menaquinol + NAD+ (R02964, EC 1.6.5.2). Catalysed by NAD(P)H dehydrogenase (quinone): wrbA (LCN96_00440); NAD(P)H dehydrogenase (quinone): LCN96_18045, LCN96_46915.
  6-Amino-6-deoxyfutalosine <=> Futalosine. 6-Amino-6-deoxyfutalosine + H2O <=> Futalosine + Ammonia (R10695, EC 3.5.4.40). Catalysed by aminodeoxyfutalosine deaminase: LCN96_36125.
  Phylloquinol <=> Phylloquinone. Phylloquinone + NADH + H+ <=> Phylloquinol + NAD+ (R03816, EC 1.6.5.2). Catalysed by NAD(P)H dehydrogenase (quinone): wrbA; NAD(P)H dehydrogenase (quinone): LCN96_18045, LCN96_46915.
  2-Oxoglutarate <=> Succinyl-CoA. 2 Reduced ferredoxin + Succinyl-CoA + CO2 + 2 H+ <=> 2 Oxidized ferredoxin + 2-Oxoglutarate + CoA (R01197, EC 1.2.7.11, 1.2.7.3). Catalysed by 2-oxoglutarate/2-oxoacid ferredoxin oxidoreductase subunit alpha: LCN96_02670; 2-oxoglutarate/2-oxoacid ferredoxin oxidoreductase subunit beta: LCN96_02665.
  2-Oxoglutarate <=> Succinyl-CoA. 2-Oxoglutarate + CoA + NAD+ <=> Succinyl-CoA + CO2 + NADH + H+ (R08549, EC 1.2.1.105). Catalysed by dihydrolipoyl dehydrogenase: lpdA; 2-oxoglutarate dehydrogenase E2 component (dihydrolipoamide succinyltransferase): LCN96_02925; multifunctional 2-oxoglutarate metabolism enzyme: LCN96_48675.
  L-Glutamate <=> 2-Oxoglutarate. 2 L-Glutamate + NADP+ <=> L-Glutamine + 2-Oxoglutarate + NADPH + H+ (R00114, EC 1.4.1.13). Catalysed by glutamate synthase (NADPH) large chain: gltB (LCN96_18730).
  L-Glutamate <=> L-Glutamyl 5-phosphate. ATP + L-Glutamate <=> ADP + L-Glutamyl 5-phosphate (R00239, EC 2.7.2.11). Catalysed by glutamate 5-kinase: proB (LCN96_43560).
  L-Glutamate <=> N-Acetyl-L-glutamate. Acetyl-CoA + L-Glutamate <=> CoA + N-Acetyl-L-glutamate (R00259, EC 2.3.1.1). Catalysed by amino-acid N-acetyltransferase: LCN96_54960; glutamate N-acetyltransferase / amino-acid N-acetyltransferase: argJ (LCN96_36485); N-acetylglutamate synthase: LCN96_42470.
  N-Acetyl-L-glutamate <=> N-Acetyl-L-glutamate 5-phosphate. ATP + N-Acetyl-L-glutamate <=> ADP + N-Acetyl-L-glutamate 5-phosphate (R02649, EC 2.7.2.8). Catalysed by acetylglutamate kinase: argB (LCN96_36480).
  Uroporphyrinogen I <=> Coproporphyrinogen I. Uroporphyrinogen I <=> Coproporphyrinogen I + 4 CO2 (R04972, EC 4.1.1.37). Catalysed by uroporphyrinogen decarboxylase: hemE.
  Coproporphyrinogen III <=> Coproporphyrin III. Coproporphyrinogen III + 3 Oxygen <=> Coproporphyrin III + 3 Hydrogen peroxide (R04178, EC 1.3.3.15). Catalysed by protoporphyrinogen/coproporphyrinogen III oxidase: hemG.
  Heme <=> Heme O. Heme + H2O + trans,trans-Farnesyl diphosphate <=> Heme O + Diphosphate (R07411, EC 2.5.1.141). Catalysed by heme o synthase: LCN96_36075.
  Heme O <=> Heme A. Heme O + H2O + 2 Acceptor <=> Heme A + 2 Reduced acceptor (R07412, EC 1.17.99.9). Catalysed by heme a synthase: LCN96_36055.
  3-Phospho-D-glycerate <=> 3-Phosphonooxypyruvate. 3-Phospho-D-glycerate + NAD+ <=> 3-Phosphonooxypyruvate + NADH + H+ (R01513, EC 1.1.1.95). Catalysed by D-3-phosphoglycerate dehydrogenase / 2-oxoglutarate reductase: LCN96_47350, serA (LCN96_47840), LCN96_51510, LCN96_55635.
  L-Serine <=> Pyruvate. L-Serine <=> Pyruvate + Ammonia (R00220, EC 4.3.1.17, 4.3.1.19). Catalysed by L-serine dehydratase: LCN96_09410; threonine dehydratase: ilvA (LCN96_31650).
  L-Serine <=> O-Phospho-L-serine. O-Phospho-L-serine + H2O <=> L-Serine + Orthophosphate (R00582, EC 3.1.3.3). Catalysed by phosphoserine phosphatase: serB (LCN96_01920).
  O-Phospho-L-serine <=> 3-Phosphonooxypyruvate. O-Phospho-L-serine + 2-Oxoglutarate <=> 3-Phosphonooxypyruvate + L-Glutamate (R04173, EC 2.6.1.52). Catalysed by phosphoserine aminotransferase: serC (LCN96_04285).
  L-Serine <=> L-Cysteine. L-Serine + Hydrogen sulfide <=> L-Cysteine + H2O (R00891, EC 4.2.1.22). Catalysed by cystathionine beta-synthase: LCN96_50320.
  L-Serine <=> L-Cystathionine. L-Serine + L-Homocysteine <=> L-Cystathionine + H2O (R01290, EC 4.2.1.22). Catalysed by cystathionine beta-synthase: LCN96_50320.
  L-Cystathionine <=> L-Homocysteine. L-Cystathionine + H2O <=> L-Homocysteine + Ammonia + Pyruvate (R01286, EC 4.4.1.13). Catalysed by cysteine-S-conjugate beta-lyase: LCN96_42885.
  L-Homocysteine <=> L-Methionine. 5-Methyltetrahydrofolate + L-Homocysteine <=> Tetrahydrofolate + L-Methionine (R00946, EC 2.1.1.13). Catalysed by 5-methyltetrahydrofolate--homocysteine methyltransferase: metH (LCN96_35295).
  2-(2'-Methylthio)ethylmalic acid <=> 3-(2'-Methylthio)ethylmalic acid (R08620, EC 4.2.1.170). Catalysed by 3-isopropylmalate/(R)-2-methylmalate dehydratase large subunit: leuC.
  2-Oxo-5-methylthiopentanoic acid <=> Homomethionine. 2-Oxo-5-methylthiopentanoic acid + L-Amino acid <=> Homomethionine + 2-Oxo acid (R08622, EC 2.6.1.-). Catalysed by branched-chain amino acid aminotransferase: LCN96_23470, LCN96_36995, LCN96_37745, LCN96_47815, LCN96_51535.
  L-Homocysteine <=> L-Methionine. 5-Methyltetrahydropteroyltri-L-glutamate + L-Homocysteine <=> Tetrahydropteroyltri-L-glutamate + L-Methionine (R04405, EC 2.1.1.14). Catalysed by 5-methyltetrahydropteroyltriglutamate--homocysteine methyltransferase: metE (LCN96_10980), LCN96_35655.
  L-Homocysteine <=> L-Methionine. S-Methyl-L-methionine + L-Homocysteine <=> 2 L-Methionine (R11063, EC 2.1.1.10). Catalysed by homocysteine S-methyltransferase: mmuM (LCN96_17785).
  D-Glycerate <=> 2-Phospho-D-glycerate. D-Glycerate + ATP <=> 2-Phospho-D-glycerate + ADP (R08572, EC 2.7.1.165). Catalysed by glycerate 2-kinase: LCN96_17960.
  2-Phospho-D-glycerate <=> Phosphoenolpyruvate. 2-Phospho-D-glycerate <=> Phosphoenolpyruvate + H2O (R00658, EC 4.2.1.11). Catalysed by enolase 1/2/3: eno (LCN96_50410).
  2-Phospho-D-glycerate <=> 3-Phospho-D-glycerate (R01518, EC 5.4.2.11). Catalysed by 2,3-bisphosphoglycerate-dependent phosphoglycerate mutase: LCN96_04035.
  Ammonia <=> Carbamoyl phosphate. ATP + Ammonia + HCO3- <=> ADP + Carbamoyl phosphate + H2O (R00150, EC 2.7.2.2). Catalysed by carbamate kinase: arcC (LCN96_18090), LCN96_34775.
  Ammonia <=> L-Glutamine. L-Glutamine + H2O <=> L-Glutamate + Ammonia (R00256, EC 3.5.1.2, 6.3.5.5). Catalysed by carbamoyl-phosphate synthase large subunit: carB; carbamoyl-phosphate synthase small subunit: carA; phosphoribosylformylglycinamidine synthase subunit PurQ / glutaminase: purQ (LCN96_52835).
  ATP + Glycerol <=> ADP + sn-Glycerol 3-phosphate (R00847, EC 2.7.1.30). Catalysed by glycerol kinase: glpK (LCN96_09180), glpK (LCN96_17840), glpK (LCN96_41900).
  Links sn-Glycerol 3-phosphate and Glycerol. sn-Glycerol 3-phosphate + H2O <=> Glycerol + Orthophosphate (R00841, EC 3.1.3.21). Catalysed by glycerol-1-phosphatase: LCN96_36355.
